A KEGG organism pathway
Organism: Microbacterium sp. che218 (Prokaryotes > Bacteria > Actinomycetota > Microbacterium)
Projected from a reference pathway through KEGG orthologs, so not all of it need apply to this organism.
Only part of this genome's gene assignments is listed here.

Reaction sequence 1:
Step 1: L-Serine => O-Acetyl-L-serine. L-Serine + Acetyl-CoA <=> O-Acetyl-L-serine + CoA (R00586, EC 2.3.1.30). Catalysed by serine O-acetyltransferase: cysE (CHE218_11250).
Step 2: O-Acetyl-L-serine + Hydrogen sulfide => L-Cysteine. O-Acetyl-L-serine + Hydrogen sulfide <=> L-Cysteine + Acetate (R00897, EC 2.5.1.47). Catalysed by cysteine synthase: cysK (CHE218_11240).

Name of this pathway: Sulfur metabolism - Microbacterium sp. che218
KEGG pathway micm00920
Class: Metabolism > Energy metabolism

Modules complete in this genome:
Cysteine biosynthesis, serine => cysteine (M00021)
